Transport, extracellular in Homo sapiens (part 54 of 94)
Subsystem of Male whole body metabolic reconstruction, Harvetta. (Digital-Metabolic-Twin-Centre/gpuGEM), a genome-scale metabolic model of Homo sapiens. It holds 17797 reactions and 281 genes.

- Fe2+ [extracellular space] → Fe2+ [cytosol]. Transport of Iron (Fe2+), no gene assigned. MetaNetX MNXR99505.
- H2O [cytosol] + Folic acid [extracellular space] ⇌ H2O [extracellular space] + Folic acid [cytosol]. Folate Transport via Anion Antiport, encoded by SLC19A1 or SLC19A1. MetaNetX MNXR99613.
- Folic acid [extracellular space] + Hydroxide [cytosol] ⇌ Folic acid [cytosol] + Hydroxide [extracellular space]. Folate Transport via Anion Antiport, no gene assigned.
- 4-Hydroxycinnamic acid [cytosol] + Hydroxide [extracellular space] ⇌ Hydroxide [cytosol] + 4-Hydroxycinnamic acid [extracellular space]. "Transport of Trans-4-Coumarate, Extracellular", encoded by SLC22A11.
- Hydroxide [cytosol] + "5,10-Methylene-THF" [extracellular space] ⇌ "5,10-Methylene-THF" [cytosol] + Hydroxide [extracellular space]. Transport by Rfc into Extracellular Space, encoded by SLC19A1 or SLC19A1.
- (Gal)3 (Glc)1 (GlcNac)1 (LFuc)2 (Cer)1 [extracellular space] ⇌ (Gal)3 (Glc)1 (GlcNac)1 (LFuc)2 (Cer)1 [cytosol]. Blood Group Intracellular Transport, no gene assigned. MetaNetX MNXR99698.
- Tetrahexosylceramide (d18:1/12:0) [cytosol] ⇌ Tetrahexosylceramide (d18:1/12:0) [extracellular space]. Globoside Transport, no gene assigned. MetaNetX MNXR100058.
- Glycocholic acid [extracellular space] ⇌ Glycocholic acid [cytosol]. Bile Acid Intracellular Transport, no gene assigned. MetaNetX MNXR100073.
- Hydrogen carbonate [cytosol] + Glutathione [cytosol] + Glycocholic acid [extracellular space] ⇌ Hydrogen carbonate [extracellular space] + Glutathione [extracellular space] + Glycocholic acid [cytosol]. Resistance-Nodulation-Cell Division (Rnd) Tcdb:2.A.60.1.14, encoded by SLCO1A2. MetaNetX MNXR106037.
- Hydrogen carbonate [cytosol] + Cholic acid [extracellular space] + Glutathione [cytosol] ⇌ Hydrogen carbonate [extracellular space] + Cholic acid [cytosol] + Glutathione [extracellular space]. Resistance-Nodulation-Cell Division (Rnd) Tcdb:2.A.60.1.14, encoded by SLCO1A2. MetaNetX MNXR106036.
- Hydrogen carbonate [cytosol] + Bilirubin [extracellular space] + Glutathione [cytosol] ⇌ Hydrogen carbonate [extracellular space] + Bilirubin [cytosol] + Glutathione [extracellular space]. Resistance-Nodulation-Cell Division (Rnd) Tcdb:2.A.60.1.14, encoded by SLCO1A2. MetaNetX MNXR106090.
- Hydrogen carbonate [cytosol] + Bilirubin [extracellular space] ⇌ Hydrogen carbonate [extracellular space] + Bilirubin [cytosol]. Bilirubin Transport via Bicarbonate Antiport, encoded by SLCO1B1. MetaNetX MNXR96261.
- Hydrogen carbonate [cytosol] + Estrone sulfate [extracellular space] ⇌ Hydrogen carbonate [extracellular space] + Estrone sulfate [cytosol]. Transport of Estrone 3-Sulfate via Bicarbonate Antiport, encoded by SLCO2B1 or SLCO1B1 or SLCO1C1 or SLCO1A2 or SLCO3A1 or SLCO4A1 or SLCO1B3. MetaNetX MNXR97961.
- Estrone sulfate [extracellular space] ⇌ Estrone sulfate [cytosol]. Organic Anion Transporter 5 Utilized Transport, encoded by SLC22A10. MetaNetX MNXR106234.
- Hydrogen carbonate [extracellular space] + Chloride ion [cytosol] ⇌ Hydrogen carbonate [cytosol] + Chloride ion [extracellular space]. Bicarbonate Transport (Cl-/Hco3- Exchange), encoded by SLC4A2 or SLC4A9 or SLC4A1 or SLC4A3 or SLC4A3. MetaNetX MNXR100574.
- 2 Sodium [extracellular space] + Glycine [extracellular space] + Chloride ion [extracellular space] ⇌ 2 Sodium [cytosol] + Glycine [cytosol] + Chloride ion [cytosol]. "Transport of Glycine via Sodium And Chloride Symport (2:1:1), Reversible", encoded by SLC6A9 or SLC6A9.
- Potassium [extracellular space] + Chloride ion [extracellular space] ⇌ Potassium [cytosol] + Chloride ion [cytosol]. K+-Cl- Symport, encoded by SLC12A7 or SLC12A5 or SLC12A6 or SLC12A4. MetaNetX MNXR100930.
- Hydrogen Ion [cytosol] + Hydrogen carbonate [extracellular space] + Sodium [extracellular space] + Chloride ion [cytosol] ⇌ Hydrogen Ion [extracellular space] + Hydrogen carbonate [cytosol] + Sodium [cytosol] + Chloride ion [extracellular space]. Bicarbonate Transport (HCl/ (Hcl/NaHCO3 Exchange), encoded by SLC4A8 or SLC4A10. MetaNetX MNXR101904.
- Sodium [extracellular space] + Ammonia [extracellular space] + 2 Chloride ion [extracellular space] ⇌ Ammonia [cytosol] + Sodium [cytosol] + 2 Chloride ion [cytosol]. Na+-K+-Cl- Symport (NH4+), encoded by SLC12A1 or SLC12A2. MetaNetX MNXR101967.
- 3 Sodium [extracellular space] + Glycine [extracellular space] + Chloride ion [extracellular space] ⇌ 3 Sodium [cytosol] + Glycine [cytosol] + Chloride ion [cytosol]. Glycine Reversible Transport via Sodium And Chloride Symport (3:1:1), encoded by SLC6A5.
- Chloride ion [cytosol] ⇌ Chloride ion [extracellular space]. Chloride Transport by Cftr, encoded by CFTR.
- 2 Sodium [extracellular space] + Chloride ion [extracellular space] + L-Proline [extracellular space] → 2 Sodium [cytosol] + Chloride ion [cytosol] + L-Proline [cytosol]. Transport of L-Proline by the Apical Imino Amino Acid Transporters, encoded by SLC6A20 and CLTRN. MetaNetX MNXR103192.
- Sodium [extracellular space] + gamma-Aminobutyric acid [extracellular space] + Chloride ion [extracellular space] ⇌ Sodium [cytosol] + gamma-Aminobutyric acid [cytosol] + Chloride ion [cytosol]. GABA Transport by Bgt, encoded by SLC6A12.
- 2 Sodium [extracellular space] + gamma-Aminobutyric acid [extracellular space] ⇌ 2 Sodium [cytosol] + gamma-Aminobutyric acid [cytosol]. 4-Aminobutyrate Reversible Transport in via Sodium Symport (1:2), encoded by SLC6A1 or SLC6A11 or SLC6A13 or SLC6A12.
- H2O [cytosol] + ATP [cytosol] + gamma-Aminobutyric acid [cytosol] → Hydrogen Ion [cytosol] + ADP [cytosol] + Phosphate [cytosol] + gamma-Aminobutyric acid [extracellular space]. GABA Secretion via Secretory Vesicle (ATP Driven), encoded by SLC32A1.
- Hydrogen Ion [cytosol] + Biotin [extracellular space] → Hydrogen Ion [extracellular space] + Biotin [cytosol]. Biotin Uptake (Antiport), encoded by SLC19A3. MetaNetX MNXR96337.
- Biotin [cytosol] → Biotin [extracellular space]. Release of Biotin Across the Basolatral Membrane, no gene assigned. MetaNetX MNXR96333.
- H2O [cytosol] + ATP [cytosol] + Sodium [extracellular space] + Biotin [extracellular space] → Hydrogen Ion [cytosol] + ADP [cytosol] + Phosphate [cytosol] + Sodium [cytosol] + Biotin [cytosol]. Biotin Transport via Sodium Symport, encoded by SLC5A6. MetaNetX MNXR96336.
- Hydrogen Ion [extracellular space] + Biotin [extracellular space] ⇌ Hydrogen Ion [cytosol] + Biotin [cytosol]. Biotin Reversible Transport via Proton Symport (EC 3.5.1.12), encoded by SLC16A1.
- Hydrogen Ion [extracellular space] + D-Lactic acid [extracellular space] ⇌ Hydrogen Ion [cytosol] + D-Lactic acid [cytosol]. D-Lactate Transport via Proton Symport, encoded by SLC16A7 or SLC16A8 or SLC16A1 or SLC16A3. MetaNetX MNXR97838.
- 2 Hydrogen Ion [extracellular space] + D-Glucose [extracellular space] ⇌ 2 Hydrogen Ion [cytosol] + D-Glucose [cytosol]. Transport of D-Glucose via Proton Symport, encoded by SLC5A1. MetaNetX MNXR100239.
- D-Glucose [extracellular space] ⇌ D-Glucose [cytosol]. Glucose Transport (Uniport) (EC 3.2.1.50), encoded by SLC2A11 or SLC2A4 or SLC2A9 or SLC2A12 or SLC2A1 or SLC2A6 or SLC2A8 or SLC2A2 or SLC2A7 or SLC2A9 or SLC2A14 or SLC2A3 or SLC2A10.
- Hydrogen Ion [cytosol] + 2 Sodium [extracellular space] + L-Histidine [extracellular space] ⇌ Hydrogen Ion [extracellular space] + 2 Sodium [cytosol] + L-Histidine [cytosol]. "Histidine Transport (Na, H Coupled)", encoded by SLC38A3. MetaNetX MNXR100648.
- 2 Hydrogen Ion [extracellular space] + Cysteinylglycine [extracellular space] → 2 Hydrogen Ion [cytosol] + Cysteinylglycine [cytosol]. Cys-Gly Transport in via Proton Symport, encoded by SLC15A2.
- Hydrogen Ion [extracellular space] + myo-Inositol [extracellular space] ⇌ Hydrogen Ion [cytosol] + myo-Inositol [cytosol]. Transport of Inositol via Proton Symport (EC 2.6.1.42), encoded by SLC2A13. MetaNetX MNXR3112.
- Hydrogen Ion [cytosol] + Potassium [extracellular space] ⇌ Hydrogen Ion [extracellular space] + Potassium [cytosol]. K Transport, no gene assigned.
- Hydrogen Ion [extracellular space] + 3 Sodium [extracellular space] + Potassium [cytosol] + L-Glutamic acid [extracellular space] → Hydrogen Ion [cytosol] + 3 Sodium [cytosol] + L-Glutamic acid [cytosol] + Potassium [extracellular space]. "Glutamate Transport via Na, H Symport And K Antiport", encoded by SLC1A6 or SLC1A1 or SLC1A3 or SLC1A2 or SLC1A7. MetaNetX MNXR100302.
- H2O [cytosol] + ATP [cytosol] + L-Glutamic acid [cytosol] → Hydrogen Ion [cytosol] + ADP [cytosol] + Phosphate [cytosol] + L-Glutamic acid [extracellular space]. L-Glutamate Secretion via Secretory Vesicle (ATP Driven) (EC 3.6.3.21), encoded by SLC17A6 or SLC17A8 or SLC17A7. MetaNetX MNXR100297.
- Sodium [extracellular space] + L-Glutamic acid [extracellular space] → Sodium [cytosol] + L-Glutamic acid [cytosol]. Major Facilitator (Mfs) Tcdb:2.A.18.6.3, encoded by SLC38A3.
- Sodium [extracellular space] + L-Glutamic acid [extracellular space] + L-Proline [cytosol] → Sodium [cytosol] + L-Glutamic acid [cytosol] + L-Proline [extracellular space]. Glutamate Intake by System Asct-1 Transporter, encoded by SLC1A4. MetaNetX MNXR100286.
- Glycine [extracellular space] + L-Proline [cytosol] ⇌ Glycine [cytosol] + L-Proline [extracellular space]. Amino Acid-Polyamine-Organocation (Apc) Tcdb:2.A.3.8.1, encoded by SLC7A5. MetaNetX MNXR105511.
- L-Glutamine [cytosol] + Glycine [extracellular space] ⇌ L-Glutamine [extracellular space] + Glycine [cytosol]. Amino Acid-Polyamine-Organocation (Apc) Tcdb:2.A.3.8.1, encoded by SLC7A5. MetaNetX MNXR105505.
- D-Alanine [extracellular space] + L-Glutamine [cytosol] ⇌ D-Alanine [cytosol] + L-Glutamine [extracellular space]. L-Alanine/Glutamine Reversible Antiport, encoded by SLC7A10 and SLC3A2. MetaNetX MNXR95685.
- L-Cysteine [extracellular space] + L-Glutamine [cytosol] ⇌ L-Cysteine [cytosol] + L-Glutamine [extracellular space]. L-Cysteine/L-Glutamine Reversible Exchanger, encoded by (SLC3A2 and SLC7A10) or (SLC7A5 and SLC3A2). MetaNetX MNXR97000.
- L-Cysteine [extracellular space] ⇌ L-Cysteine [cytosol]. Transport of L-Cysteine via Diffusion, encoded by SLC43A2. MetaNetX MNXR97029.
- L-Alanine [extracellular space] + L-Cysteine [cytosol] ⇌ L-Alanine [cytosol] + L-Cysteine [extracellular space]. Amino Acid-Polyamine-Organocation (Apc) Tcdb:2.A.3.8.1, encoded by SLC7A5. MetaNetX MNXR105521.
- L-Alanine [extracellular space] + L-Serine [cytosol] ⇌ L-Alanine [cytosol] + L-Serine [extracellular space]. Amino Acid-Polyamine-Organocation (Apc) Tcdb:2.A.3.8.1, encoded by SLC7A5. MetaNetX MNXR105516.
- L-Alanine [extracellular space] + L-Methionine [cytosol] ⇌ L-Alanine [cytosol] + L-Methionine [extracellular space]. Amino Acid-Polyamine-Organocation (Apc) Tcdb:2.A.3.8.1, encoded by SLC7A5. MetaNetX MNXR105517.
- L-Alanine [extracellular space] + L-Tryptophan [cytosol] ⇌ L-Alanine [cytosol] + L-Tryptophan [extracellular space]. Amino Acid-Polyamine-Organocation (Apc) Tcdb:2.A.3.8.1, encoded by SLC7A5. MetaNetX MNXR105518.
- L-Alanine [extracellular space] + L-Phenylalanine [cytosol] ⇌ L-Alanine [cytosol] + L-Phenylalanine [extracellular space]. Amino Acid-Polyamine-Organocation (Apc) Tcdb:2.A.3.8.1, encoded by SLC7A5. MetaNetX MNXR105519.
- L-Alanine [extracellular space] + L-Tyrosine [cytosol] ⇌ L-Alanine [cytosol] + L-Tyrosine [extracellular space]. Amino Acid-Polyamine-Organocation (Apc) Tcdb:2.A.3.8.1, encoded by SLC7A5. MetaNetX MNXR105520.
- L-Alanine [extracellular space] + L-Leucine [cytosol] ⇌ L-Alanine [cytosol] + L-Leucine [extracellular space]. Amino Acid-Polyamine-Organocation (Apc) Tcdb:2.A.3.8.1, encoded by SLC7A5. MetaNetX MNXR105522.
- L-Alanine [extracellular space] + L-Proline [cytosol] ⇌ L-Alanine [cytosol] + L-Proline [extracellular space]. Amino Acid-Polyamine-Organocation (Apc) Tcdb:2.A.3.8.1, encoded by SLC7A5. MetaNetX MNXR105523.
- L-Alanine [extracellular space] + L-Asparagine [cytosol] ⇌ L-Alanine [cytosol] + L-Asparagine [extracellular space]. Amino Acid-Polyamine-Organocation (Apc) Tcdb:2.A.3.8.1, encoded by SLC7A5. MetaNetX MNXR105524.
- L-Alanine [extracellular space] + L-Valine [cytosol] ⇌ L-Alanine [cytosol] + L-Valine [extracellular space]. Amino Acid-Polyamine-Organocation (Apc) Tcdb:2.A.3.8.1, encoded by SLC7A5. MetaNetX MNXR105525.
- L-Alanine [extracellular space] + L-Threonine [cytosol] ⇌ L-Alanine [cytosol] + L-Threonine [extracellular space]. Amino Acid-Polyamine-Organocation (Apc) Tcdb:2.A.3.8.1, encoded by SLC7A5. MetaNetX MNXR105526.
- L-Alanine [extracellular space] + L-Homoserine [cytosol] ⇌ L-Alanine [cytosol] + L-Homoserine [extracellular space]. Amino Acid-Polyamine-Organocation (Apc) Tcdb:2.A.3.8.1, encoded by SLC7A5. MetaNetX MNXR105527.
- L-Alanine [extracellular space] + L-Isoleucine [cytosol] ⇌ L-Alanine [cytosol] + L-Isoleucine [extracellular space]. Amino Acid-Polyamine-Organocation (Apc) Tcdb:2.A.3.8.1, encoded by SLC7A5. MetaNetX MNXR105528.
- L-Alanine [extracellular space] ⇌ L-Alanine [cytosol]. Transport of Alanine via Pat4, encoded by SLC36A4.
- Glycine [extracellular space] + L-Isoleucine [cytosol] ⇌ Glycine [cytosol] + L-Isoleucine [extracellular space]. Amino Acid-Polyamine-Organocation (Apc) Tcdb:2.A.3.8.1, encoded by SLC7A5. MetaNetX MNXR105515.
- Glycine [extracellular space] + L-Methionine [cytosol] ⇌ Glycine [cytosol] + L-Methionine [extracellular space]. Amino Acid-Polyamine-Organocation (Apc) Tcdb:2.A.3.8.1, encoded by SLC7A5. MetaNetX MNXR105506.
- Glycine [extracellular space] + L-Tryptophan [cytosol] ⇌ Glycine [cytosol] + L-Tryptophan [extracellular space]. Amino Acid-Polyamine-Organocation (Apc) Tcdb:2.A.3.8.1, encoded by SLC7A5. MetaNetX MNXR105507.
- Glycine [extracellular space] + L-Phenylalanine [cytosol] ⇌ Glycine [cytosol] + L-Phenylalanine [extracellular space]. Amino Acid-Polyamine-Organocation (Apc) Tcdb:2.A.3.8.1, encoded by SLC7A5. MetaNetX MNXR105508.
- Glycine [extracellular space] + L-Tyrosine [cytosol] ⇌ Glycine [cytosol] + L-Tyrosine [extracellular space]. Amino Acid-Polyamine-Organocation (Apc) Tcdb:2.A.3.8.1, encoded by SLC7A5. MetaNetX MNXR105509.
- Glycine [extracellular space] + L-Leucine [cytosol] ⇌ Glycine [cytosol] + L-Leucine [extracellular space]. Amino Acid-Polyamine-Organocation (Apc) Tcdb:2.A.3.8.1, encoded by SLC7A5. MetaNetX MNXR105510.
- L-Asparagine [cytosol] + Glycine [extracellular space] ⇌ L-Asparagine [extracellular space] + Glycine [cytosol]. Amino Acid-Polyamine-Organocation (Apc) Tcdb:2.A.3.8.1, encoded by SLC7A5. MetaNetX MNXR105512.
- L-Asparagine [cytosol] + L-Glutamine [extracellular space] ⇌ L-Asparagine [extracellular space] + L-Glutamine [cytosol]. Amino Acid-Polyamine-Organocation (Apc) Tcdb:2.A.3.8.1, encoded by SLC7A5. MetaNetX MNXR105535.
- L-Asparagine [cytosol] + L-Serine [extracellular space] ⇌ L-Asparagine [extracellular space] + L-Serine [cytosol]. Amino Acid-Polyamine-Organocation (Apc) Tcdb:2.A.3.8.1, encoded by SLC7A5. MetaNetX MNXR105546.
- L-Asparagine [cytosol] + L-Methionine [extracellular space] ⇌ L-Asparagine [extracellular space] + L-Methionine [cytosol]. Amino Acid-Polyamine-Organocation (Apc) Tcdb:2.A.3.8.1, encoded by SLC7A5. MetaNetX MNXR105556.
- L-Asparagine [cytosol] + L-Tryptophan [extracellular space] ⇌ L-Asparagine [extracellular space] + L-Tryptophan [cytosol]. Amino Acid-Polyamine-Organocation (Apc) Tcdb:2.A.3.8.1, encoded by SLC7A5. MetaNetX MNXR105566.
- L-Asparagine [cytosol] + L-Phenylalanine [extracellular space] ⇌ L-Asparagine [extracellular space] + L-Phenylalanine [cytosol]. Amino Acid-Polyamine-Organocation (Apc) Tcdb:2.A.3.8.1, encoded by SLC7A5.
- L-Asparagine [cytosol] + L-Tyrosine [extracellular space] ⇌ L-Asparagine [extracellular space] + L-Tyrosine [cytosol]. Amino Acid-Polyamine-Organocation (Apc) Tcdb:2.A.3.8.1, encoded by SLC7A5. MetaNetX MNXR105576.
- L-Asparagine [cytosol] + L-Cysteine [extracellular space] ⇌ L-Asparagine [extracellular space] + L-Cysteine [cytosol]. Amino Acid-Polyamine-Organocation (Apc) Tcdb:2.A.3.8.1, encoded by SLC7A5. MetaNetX MNXR105583.
- L-Asparagine [cytosol] + L-Leucine [extracellular space] ⇌ L-Asparagine [extracellular space] + L-Leucine [cytosol]. Amino Acid-Polyamine-Organocation (Apc) Tcdb:2.A.3.8.1, encoded by SLC7A5. MetaNetX MNXR105589.
- L-Asparagine [cytosol] + L-Proline [extracellular space] ⇌ L-Asparagine [extracellular space] + L-Proline [cytosol]. Amino Acid-Polyamine-Organocation (Apc) Tcdb:2.A.3.8.1, encoded by SLC7A5. MetaNetX MNXR105592.
- L-Asparagine [extracellular space] + L-Valine [cytosol] ⇌ L-Asparagine [cytosol] + L-Valine [extracellular space]. Amino Acid-Polyamine-Organocation (Apc) Tcdb:2.A.3.8.1, encoded by SLC7A5. MetaNetX MNXR105597.
- L-Asparagine [extracellular space] + L-Threonine [cytosol] ⇌ L-Asparagine [cytosol] + L-Threonine [extracellular space]. Amino Acid-Polyamine-Organocation (Apc) Tcdb:2.A.3.8.1, encoded by SLC7A5. MetaNetX MNXR105598.
- L-Asparagine [extracellular space] + L-Homoserine [cytosol] ⇌ L-Asparagine [cytosol] + L-Homoserine [extracellular space]. Amino Acid-Polyamine-Organocation (Apc) Tcdb:2.A.3.8.1, encoded by SLC7A5. MetaNetX MNXR105599.
- L-Asparagine [extracellular space] + L-Isoleucine [cytosol] ⇌ L-Asparagine [cytosol] + L-Isoleucine [extracellular space]. Amino Acid-Polyamine-Organocation (Apc) Tcdb:2.A.3.8.1, encoded by SLC7A5. MetaNetX MNXR105600.
- L-Asparagine [extracellular space] ⇌ L-Asparagine [cytosol]. Major Facilitator (Mfs) Tcdb:2.A.1.44.1, encoded by SLC43A1. MetaNetX MNXR96069.
- L-Glutamine [extracellular space] + L-Isoleucine [cytosol] ⇌ L-Glutamine [cytosol] + L-Isoleucine [extracellular space]. Amino Acid-Polyamine-Organocation (Apc) Tcdb:2.A.3.8.1, encoded by SLC7A5. MetaNetX MNXR105538.
- L-Glutamine [extracellular space] + L-Methionine [cytosol] ⇌ L-Glutamine [cytosol] + L-Methionine [extracellular space]. Amino Acid-Polyamine-Organocation (Apc) Tcdb:2.A.3.8.1, encoded by SLC7A5. MetaNetX MNXR105529.
- L-Glutamine [extracellular space] + L-Tryptophan [cytosol] ⇌ L-Glutamine [cytosol] + L-Tryptophan [extracellular space]. Amino Acid-Polyamine-Organocation (Apc) Tcdb:2.A.3.8.1, encoded by SLC7A5. MetaNetX MNXR105530.
- L-Glutamine [extracellular space] + L-Phenylalanine [cytosol] ⇌ L-Glutamine [cytosol] + L-Phenylalanine [extracellular space]. Amino Acid-Polyamine-Organocation (Apc) Tcdb:2.A.3.8.1, encoded by SLC7A5. MetaNetX MNXR105531.
- L-Glutamine [extracellular space] + L-Tyrosine [cytosol] ⇌ L-Glutamine [cytosol] + L-Tyrosine [extracellular space]. Amino Acid-Polyamine-Organocation (Apc) Tcdb:2.A.3.8.1, encoded by SLC7A5. MetaNetX MNXR105532.
- L-Glutamine [extracellular space] + L-Leucine [cytosol] ⇌ L-Glutamine [cytosol] + L-Leucine [extracellular space]. Amino Acid-Polyamine-Organocation (Apc) Tcdb:2.A.3.8.1, encoded by SLC7A5. MetaNetX MNXR105533.
- L-Glutamine [extracellular space] + L-Proline [cytosol] ⇌ L-Glutamine [cytosol] + L-Proline [extracellular space]. Amino Acid-Polyamine-Organocation (Apc) Tcdb:2.A.3.8.1, encoded by SLC7A5. MetaNetX MNXR105534.
- L-Glutamine [extracellular space] + L-Valine [cytosol] ⇌ L-Glutamine [cytosol] + L-Valine [extracellular space]. Amino Acid-Polyamine-Organocation (Apc) Tcdb:2.A.3.8.1, encoded by SLC7A5. MetaNetX MNXR105536.
- L-Glutamine [extracellular space] + L-Homoserine [cytosol] ⇌ L-Glutamine [cytosol] + L-Homoserine [extracellular space]. Amino Acid-Polyamine-Organocation (Apc) Tcdb:2.A.3.8.1, encoded by SLC7A5. MetaNetX MNXR105537.
- L-Glutamine [extracellular space] ⇌ L-Glutamine [cytosol]. Major Facilitator (Mfs) Tcdb:2.A.1.44.1, encoded by SLC43A1. MetaNetX MNXR2708.
- Glycine [extracellular space] + L-Homoserine [cytosol] ⇌ Glycine [cytosol] + L-Homoserine [extracellular space]. Amino Acid-Polyamine-Organocation (Apc) Tcdb:2.A.3.8.1, encoded by SLC7A5. MetaNetX MNXR105514.
- Glycine [extracellular space] + L-Valine [cytosol] ⇌ Glycine [cytosol] + L-Valine [extracellular space]. Amino Acid-Polyamine-Organocation (Apc) Tcdb:2.A.3.8.1, encoded by SLC7A5. MetaNetX MNXR105513.
- H2O + L-Prolinylglycine ⇌ Glycine + L-Proline in the cytosol. Hydrolysis of Glycylproline, encoded by PEPD.
- H2O + Glycylproline ⇌ Glycine + L-Proline in the cytosol. Hydrolysis of Prolylglycine (EC 3.4.13.18), encoded by PEPD. MetaNetX MNXR100360.
- Hydrogen Ion [extracellular space] + Glycine [extracellular space] ⇌ Hydrogen Ion [cytosol] + Glycine [cytosol]. Glycine Reversible Transport via Proton Symport, encoded by SLC36A2 or SLC36A1. MetaNetX MNXR100368.
- Hydrogen Ion [extracellular space] + Ureidopropionic acid [extracellular space] ⇌ Hydrogen Ion [cytosol] + Ureidopropionic acid [cytosol]. Transport of 3-Ureidopropionate, no gene assigned.
- 2 Sodium [extracellular space] + Chloride ion [extracellular space] + Ureidopropionic acid [extracellular space] ⇌ 2 Sodium [cytosol] + Chloride ion [cytosol] + Ureidopropionic acid [cytosol]. Transport of 3-Ureidopropionate, no gene assigned.
- 3 Sodium [cytosol] + Chloride ion [cytosol] + 2-Methylbutyrylglycine [cytosol] ⇌ 3 Sodium [extracellular space] + Chloride ion [extracellular space] + 2-Methylbutyrylglycine [extracellular space]. "2-Methylbutyrylglycine Transport, Extracellular", encoded by SLC6A5.
- 2 Sodium [extracellular space] + Chloride ion [extracellular space] + Taurine [extracellular space] → 2 Sodium [cytosol] + Chloride ion [cytosol] + Taurine [cytosol]. Transport of Taurine by Beta Transport System, encoded by SLC6A6. MetaNetX MNXR104729.
- 3 Sodium [cytosol] + Chloride ion [cytosol] + 3-Methylcrotonoylglycine [cytosol] ⇌ 3 Sodium [extracellular space] + Chloride ion [extracellular space] + 3-Methylcrotonoylglycine [extracellular space]. "3-Methyl-Crotonyl-Glycine Transport, Extracellular", encoded by SLC6A5.
- 3 Sodium [cytosol] + Chloride ion [cytosol] + Isovalerylglycine [cytosol] ⇌ 3 Sodium [extracellular space] + Chloride ion [extracellular space] + Isovalerylglycine [extracellular space]. "Isovalerylglycine Transport, Extracellular", encoded by SLC6A5.
- Hydrogen carbonate [cytosol] + 2 Chloride ion [extracellular space] → Hydrogen carbonate [extracellular space] + 2 Chloride ion [cytosol]. Chloride Transport via Bicarbonate Antiport (2:1), encoded by SLC26A6 or SLC26A6 or SLC26A6. MetaNetX MNXR96763.
- Hydrogen carbonate [cytosol] + Prostaglandin H2 [extracellular space] ⇌ Hydrogen carbonate [extracellular space] + Prostaglandin H2 [cytosol]. Prostaglandin H2 Transport, no gene assigned. MetaNetX MNXR103205.
- Hydrogen carbonate [cytosol] + Glutathione [cytosol] + Leukotriene E4 [extracellular space] ⇌ Hydrogen carbonate [extracellular space] + Glutathione [extracellular space] + Leukotriene E4 [cytosol]. Resistance-Nodulation-Cell Division (Rnd) Tcdb:2.A.60.1.5, encoded by SLCO1B1. MetaNetX MNXR106098.
- Hydrogen carbonate [cytosol] + Glutathione [cytosol] + Leukotriene A4 [extracellular space] ⇌ Hydrogen carbonate [extracellular space] + Leukotriene A4 [cytosol] + Glutathione [extracellular space]. Resistance-Nodulation-Cell Division (Rnd) Tcdb:2.A.60.1.2, encoded by SLCO2A1. MetaNetX MNXR106213.
- Hydrogen carbonate [cytosol] + Glutathione [cytosol] + Leukotriene B4 [extracellular space] ⇌ Hydrogen carbonate [extracellular space] + Glutathione [extracellular space] + Leukotriene B4 [cytosol]. Resistance-Nodulation-Cell Division (Rnd) Tcdb:2.A.60.1.2, encoded by SLCO2A1. MetaNetX MNXR106214.
- Hydrogen carbonate [cytosol] + Glutathione [cytosol] + Prostaglandin D2 [extracellular space] ⇌ Hydrogen carbonate [extracellular space] + Glutathione [extracellular space] + Prostaglandin D2 [cytosol]. Resistance-Nodulation-Cell Division (Rnd) Tcdb:2.A.60.1.2, encoded by SLCO2A1. MetaNetX MNXR106223.
- Hydrogen carbonate [extracellular space] + Serotonin [cytosol] + Glutathionyl-Leuc4 [extracellular space] → Hydrogen carbonate [cytosol] + Serotonin [extracellular space] + Glutathionyl-Leuc4 [cytosol]. Resistance-Nodulation-Cell Division (Rnd) Tcdb:2.A.60.1.14, encoded by SLCO1A2. MetaNetX MNXR106303.
- H2O [cytosol] + ATP [cytosol] + Glutathionyl-Leuc4 [cytosol] → Hydrogen Ion [cytosol] + ADP [cytosol] + Phosphate [cytosol] + Glutathionyl-Leuc4 [extracellular space]. ATP-Binding Cassette (ABC) Tcdb:3.A.1.208.15 (EC 2.3.1.86), encoded by ABCC5.
- 2 Hydrogen Ion [cytosol] + 5-Aminolevulinic acid [cytosol] ⇌ 2 Hydrogen Ion [extracellular space] + 5-Aminolevulinic acid [extracellular space]. "Transport of 5-Amino-4-Oxopentanoate, Proton Symport", no gene assigned.
- Hydrogen Ion [extracellular space] + 5-Aminolevulinic acid [extracellular space] → Hydrogen Ion [cytosol] + 5-Aminolevulinic acid [cytosol]. 5-Aminolevulinate Transport in via Proton Symport, no gene assigned. MetaNetX MNXR95061.
- Hydrogen Ion [cytosol] + Lipoxin A4 [cytosol] ⇌ Hydrogen Ion [extracellular space] + Lipoxin A4 [extracellular space]. "Transport of Lipoxin A4, Proton Symport", no gene assigned.
- Hydrogen Ion [extracellular space] + Zinc (II) ion [extracellular space] → Hydrogen Ion [cytosol] + Zinc (II) ion [cytosol]. "Zinc (Zn2+)-Iron (Fe2+) Permease (Zip), Tcdb:2.A.55.2.3", encoded by SLC11A1.
- Hydrogen Ion [extracellular space] + L-Lactic acid [extracellular space] ⇌ Hydrogen Ion [cytosol] + L-Lactic acid [cytosol]. L-Lactate Reversible Transport via Proton Symport, encoded by SLC16A7 or SLC16A8 or SLC16A1 or SLC16A3 or BSG. MetaNetX MNXR101277.
- Hydrogen Ion [extracellular space] + Sodium [cytosol] ⇌ Hydrogen Ion [cytosol] + Sodium [extracellular space]. Sodium Proton Antiporter (H:Na Is 1:1), encoded by SLC9A7 or SLC9A8. MetaNetX MNXR101803.
- Hydrogen Ion [extracellular space] + Pyruvic acid [extracellular space] ⇌ Hydrogen Ion [cytosol] + Pyruvic acid [cytosol]. Transport of Pyruvate Reversible via Proton Symport, encoded by SLC16A3 or SLC16A7 or SLC16A1.
- Hydrogen Ion [extracellular space] + Phenylpyruvic acid [extracellular space] ⇌ Hydrogen Ion [cytosol] + Phenylpyruvic acid [cytosol]. Transport of Phenylpyruvate via Proton Symport, encoded by SLC16A1 or SLC16A7 or SLC16A3.
- Hydrogen Ion [extracellular space] + (S)-b-aminoisobutyric acid [extracellular space] ⇌ Hydrogen Ion [cytosol] + (S)-b-aminoisobutyric acid [cytosol]. "3-Amino-Isobutyrate Transport, Proton Symport", no gene assigned.
- Hydrogen Ion [extracellular space] + 2-Ketobutyric acid [extracellular space] ⇌ Hydrogen Ion [cytosol] + 2-Ketobutyric acid [cytosol]. Transport by Monocarboxylate Transporter-2 into Extracellular Space, encoded by SLC16A7.
- Hydrogen Ion [extracellular space] + Dopamine [extracellular space] ⇌ Hydrogen Ion [cytosol] + Dopamine [cytosol]. Dopa Transport by Ent4, encoded by SLC29A4.
- Hydrogen Ion [cytosol] + 4-Trimethylammoniobutanoic acid [cytosol] ⇌ Hydrogen Ion [extracellular space] + 4-Trimethylammoniobutanoic acid [extracellular space]. "Transport of 4- (Trimethylammonio)Butanoate, Proton Symport", no gene assigned.
- Hydrogen Ion [extracellular space] + Folic acid [extracellular space] → Hydrogen Ion [cytosol] + Folic acid [cytosol]. Transport of Folate, encoded by SLC46A1.
- 2 Hydrogen Ion [extracellular space] + D-Galactose [extracellular space] ⇌ 2 Hydrogen Ion [cytosol] + D-Galactose [cytosol]. D-Galactose Transport via Proton Symport, encoded by SLC5A1. MetaNetX MNXR100027.
- Hydrogen Ion [extracellular space] + N-Acetylneuraminic acid [extracellular space] → Hydrogen Ion [cytosol] + N-Acetylneuraminic acid [cytosol]. N-Acetylneuraminate Proton Symport, no gene assigned. MetaNetX MNXR95291.
- Hydrogen Ion [extracellular space] + "5,10-Methylene-THF" [extracellular space] → Hydrogen Ion [cytosol] + "5,10-Methylene-THF" [cytosol]. Transport by Pcet into Extracellular Space, encoded by SLC46A1.
- All-trans-retinoic acid [cytosol] + Pyruvic acid [extracellular space] ⇌ Pyruvic acid [cytosol] + All-trans-retinoic acid [extracellular space]. Major Facilitator (Mfs) Tcdb:2.A.1.13.1, encoded by SLC16A1. MetaNetX MNXR106001.
- L-Lactic acid [cytosol] + Pyruvic acid [extracellular space] ⇌ Pyruvic acid [cytosol] + L-Lactic acid [extracellular space]. Major Facilitator (Mfs) Tcdb:2.A.1.13.1, encoded by SLC16A1. MetaNetX MNXR105999.
- (R)-3-Hydroxybutyric acid [cytosol] + L-Lactic acid [extracellular space] ⇌ (R)-3-Hydroxybutyric acid [extracellular space] + L-Lactic acid [cytosol]. Major Facilitator (Mfs) Tcdb:2.A.1.13.1, encoded by SLC16A1. MetaNetX MNXR106031.
- (R)-3-Hydroxybutyric acid [cytosol] + Acetoacetic acid [extracellular space] ⇌ Acetoacetic acid [cytosol] + (R)-3-Hydroxybutyric acid [extracellular space]. Major Facilitator (Mfs) Tcdb:2.A.1.13.1, encoded by SLC16A1. MetaNetX MNXR106028.
- Acetoacetic acid [cytosol] + Acetic acid [extracellular space] ⇌ Acetic acid [cytosol] + Acetoacetic acid [extracellular space]. Major Facilitator (Mfs) Tcdb:2.A.1.13.1, encoded by SLC16A1. MetaNetX MNXR105982.
- Acetic acid [extracellular space] + Butyric acid [cytosol] ⇌ Acetic acid [cytosol] + Butyric acid [extracellular space]. Major Facilitator (Mfs) Tcdb:2.A.1.13.1, encoded by SLC16A1. MetaNetX MNXR106015.
- Oxoglutaric acid [extracellular space] + Butyric acid [cytosol] ⇌ Oxoglutaric acid [cytosol] + Butyric acid [extracellular space]. Major Facilitator (Mfs) Tcdb:2.A.1.13.1, encoded by SLC16A1. MetaNetX MNXR106008.
- Oxoadipic acid [cytosol] + Oxoglutaric acid [extracellular space] ⇌ Oxoglutaric acid [cytosol] + Oxoadipic acid [extracellular space]. Transport of 2-Oxoadipate by Alpha-Ketoglutarate Antiport, no gene assigned.
- Butyric acid [extracellular space] ⇌ Butyric acid [cytosol]. HMR_0155, encoded by SLC27A6 or FABP3 or SLC27A1 or CD36 or SLC27A3 or FABP2 or FABP1 or FABP7 or FABP5 or SLC27A4 or FABP6 or FABP4 or FABP12 or FABP9.
- (R)-3-Hydroxybutyric acid [cytosol] + Butyric acid [extracellular space] ⇌ (R)-3-Hydroxybutyric acid [extracellular space] + Butyric acid [cytosol]. Major Facilitator (Mfs) Tcdb:2.A.1.13.1, encoded by SLC16A1. MetaNetX MNXR106033.
- Zinc (II) ion [cytosol] → Zinc (II) ion [extracellular space]. Cation Diffusion Facilitator (Cdf) Tcdb:2.A.4.2.3, encoded by SLC30A1.
- Hydrogen carbonate [cytosol] + Leukotriene A4 [extracellular space] + Glutathionyl-Leuc4 [cytosol] → Hydrogen carbonate [extracellular space] + Leukotriene A4 [cytosol] + Glutathionyl-Leuc4 [extracellular space]. Resistance-Nodulation-Cell Division (Rnd) Tcdb:2.A.60.1.5, encoded by SLCO1B1. MetaNetX MNXR106139.
- Hydrogen carbonate [extracellular space] + Sodium [extracellular space] ⇌ Hydrogen carbonate [cytosol] + Sodium [cytosol]. Bicarbonate Transport (Na/Hco3 Symport), encoded by SLC4A7. MetaNetX MNXR100485.
- 2 Hydrogen carbonate [cytosol] + Sulfate [extracellular space] → 2 Hydrogen carbonate [extracellular space] + Sulfate [cytosol]. Sulfate Transport via Bicarbonate Antiport, encoded by SLC26A7 or SLC26A9 or SLC26A2 or SLC26A7 or SLC26A8 or SLC26A11 or SLC26A1 or SLC26A8 or SLC26A1 or SLC26A1 or SLC26A9 or SLC26A3. MetaNetX MNXR104463.
- 3 Hydrogen carbonate [extracellular space] + Sodium [extracellular space] ⇌ 3 Hydrogen carbonate [cytosol] + Sodium [cytosol]. Symport of Bicarbonate and Sodium, encoded by SLC4A5 or SLC4A4 or SLC4A5 or SLC4A5 or SLC4A5. MetaNetX MNXR94894.
- Hydrogen carbonate [extracellular space] + Phosphoenolpyruvic acid [cytosol] ⇌ Hydrogen carbonate [cytosol] + Phosphoenolpyruvic acid [extracellular space]. Transport of Phosphoenolpyruvate, no gene assigned.
- 2 Hydrogen carbonate [extracellular space] + Sodium [extracellular space] ⇌ 2 Hydrogen carbonate [cytosol] + Sodium [cytosol]. Bicarbonate Transport (Na/Hco3 1:2 Symport), encoded by SLC4A5 or SLC4A4 or SLC4A5 or SLC4A5 or SLC4A5. MetaNetX MNXR94798.
- Sulfate [extracellular space] + Methylmalonic acid [cytosol] ⇌ Sulfate [cytosol] + Methylmalonic acid [extracellular space]. "Transport of Methylmalonate, Antiport with Sulphate", no gene assigned.
- Leukotriene A4 [extracellular space] ⇌ Leukotriene A4 [cytosol]. Transport of Leukotriene A4, encoded by SLC22A10. MetaNetX MNXR101044.
- 2 Sodium [extracellular space] + 2 Potassium [cytosol] + Serotonin [extracellular space] ⇌ 2 Sodium [cytosol] + Serotonin [cytosol] + 2 Potassium [extracellular space]. Seratonin Reversible Transport in via Sodium Symport/Potassium Antiport (1:2), encoded by SLC6A4.
- H2O [cytosol] + ATP [cytosol] + Potassium [extracellular space] → ADP [cytosol] + Phosphate [cytosol] + Hydrogen Ion [extracellular space] + Potassium [cytosol]. H+/K+ Gastric/Non-Gastric P-ATPase And ABC ATPase (EC 3.6.3.10, 3.6.3.12), encoded by ATP4A and ATP4B. MetaNetX MNXR100657.
- 4 Sodium [cytosol] + Potassium [extracellular space] + Calcium [extracellular space] ⇌ 4 Sodium [extracellular space] + Potassium [cytosol] + Calcium [cytosol]. Na+/Ca2+-K+ Antiport, encoded by SLC24A4 or SLC24A3 or SLC24A1 or SLC24A4 or SLC24A2 or SLC24A4. MetaNetX MNXR101920.
- H2O [cytosol] + ATP [cytosol] + Calcium [cytosol] → ADP [cytosol] + Phosphate [cytosol] + Hydrogen Ion [extracellular space] + Calcium [extracellular space]. Ca ATPase (EC 3.6.3.6), encoded by ATP2B3 or ATP2B2 or ATP2B1 or ATP2B4.
- 3 Sodium [extracellular space] + Calcium [cytosol] ⇌ 3 Sodium [cytosol] + Calcium [extracellular space]. "Calcium / Sodium Antiporter (1:3), Reversible", encoded by SLC8A3 or SLC8A3 or SLC8A3 or SLC8A1 or SLC8A3 or SLC8A3 or SLC8A2 or SLC8A3. MetaNetX MNXR96461.
- Calcium [extracellular space] ⇌ Calcium [cytosol]. Calcium (Ca+2) Transport via Diffusion (Extracellular to Cytosol) (EC 3.6.3.8), no gene assigned. MetaNetX MNXR96436.
- H2O [cytosol] + ATP [cytosol] + Sodium [cytosol] + Potassium [extracellular space] → Hydrogen Ion [cytosol] + ADP [cytosol] + Phosphate [cytosol] + Sodium [extracellular space] + Potassium [cytosol]. Na+/K+ Exchanging ATPase (EC 3.6.3.9), encoded by (ATP1B1 and ATP1A3) or (ATP1A2 and ATP1B4) or (ATP1B3 and ATP1A1) or (ATP1B1 and ATP1A4) or (ATP1B2 and ATP1A3) or (ATP1B2 and ATP1A1) or (ATP1B2 and ATP1A2) or (ATP1B1 and ATP1A1) or (ATP1B4 and ATP1A1) or (ATP1A4 and ATP1B4) or (ATP1B1 and ATP1A2).
- Leukotriene B4 [extracellular space] ⇌ Leukotriene B4 [cytosol]. Transport of Leukotriene B4, encoded by SLC22A10. MetaNetX MNXR101045.
- Prostaglandin H2 [extracellular space] ⇌ Prostaglandin H2 [cytosol]. Organic Anion Transporter 5 Utilized Transport, encoded by SLC22A10. MetaNetX MNXR106252.
- 2 Sodium [extracellular space] + Chloride ion [extracellular space] + beta-Alanine [extracellular space] → 2 Sodium [cytosol] + beta-Alanine [cytosol] + Chloride ion [cytosol]. Transport of Beta Alanine by Beta Transport System, encoded by SLC6A6. MetaNetX MNXR96210.
- H2O [cytosol] + ATP [cytosol] + beta-Alanine [cytosol] → Hydrogen Ion [cytosol] + ADP [cytosol] + Phosphate [cytosol] + beta-Alanine [extracellular space]. B-Alanine Secretion via Secretory Vesicle (ATP Driven) (EC 2.3.1.65), encoded by SLC32A1.
- Taurine [cytosol] → Taurine [extracellular space]. Secretion of Taurine, no gene assigned.
- L-Serine [extracellular space] + L-Proline [cytosol] ⇌ L-Serine [cytosol] + L-Proline [extracellular space]. Amino Acid-Polyamine-Organocation (Apc) Tcdb:2.A.3.8.1, encoded by SLC7A5. MetaNetX MNXR105545.
- L-Methionine [extracellular space] + L-Proline [cytosol] ⇌ L-Methionine [cytosol] + L-Proline [extracellular space]. Amino Acid-Polyamine-Organocation (Apc) Tcdb:2.A.3.8.1, encoded by SLC7A5. MetaNetX MNXR105555.
- L-Serine [extracellular space] + L-Methionine [cytosol] ⇌ L-Serine [cytosol] + L-Methionine [extracellular space]. Amino Acid-Polyamine-Organocation (Apc) Tcdb:2.A.3.8.1, encoded by SLC7A5. MetaNetX MNXR105539.
- L-Leucine [cytosol] + L-Methionine [extracellular space] → L-Methionine [cytosol] + L-Leucine [extracellular space]. Methionine/Leucine Exchange (Met In), encoded by SLC3A2 and SLC7A5. MetaNetX MNXR101477.
- L-Serine [extracellular space] + L-Leucine [cytosol] ⇌ L-Serine [cytosol] + L-Leucine [extracellular space]. Amino Acid-Polyamine-Organocation (Apc) Tcdb:2.A.3.8.1, encoded by SLC7A5. MetaNetX MNXR105544.
- L-Leucine [cytosol] + L-Tryptophan [extracellular space] ⇌ L-Leucine [extracellular space] + L-Tryptophan [cytosol]. Amino Acid-Polyamine-Organocation (Apc) Tcdb:2.A.3.8.1, encoded by SLC7A5. MetaNetX MNXR105564.
- L-Leucine [cytosol] + L-Phenylalanine [extracellular space] ⇌ L-Leucine [extracellular space] + L-Phenylalanine [cytosol]. Amino Acid-Polyamine-Organocation (Apc) Tcdb:2.A.3.8.1, encoded by SLC7A5.
- L-Leucine [cytosol] + L-Tyrosine [extracellular space] ⇌ L-Tyrosine [cytosol] + L-Leucine [extracellular space]. Amino Acid-Polyamine-Organocation (Apc) Tcdb:2.A.3.8.1, encoded by SLC7A5. MetaNetX MNXR105574.
- L-Cysteine [extracellular space] + L-Leucine [cytosol] ⇌ L-Cysteine [cytosol] + L-Leucine [extracellular space]. Amino Acid-Polyamine-Organocation (Apc) Tcdb:2.A.3.8.1, encoded by SLC7A5. MetaNetX MNXR105581.
- L-Cysteine [cytosol] + L-Serine [extracellular space] ⇌ L-Cysteine [extracellular space] + L-Serine [cytosol]. Amino Acid-Polyamine-Organocation (Apc) Tcdb:2.A.3.8.1, encoded by SLC7A5. MetaNetX MNXR105543.
- L-Cysteine [cytosol] + L-Methionine [extracellular space] ⇌ L-Cysteine [extracellular space] + L-Methionine [cytosol]. Amino Acid-Polyamine-Organocation (Apc) Tcdb:2.A.3.8.1, encoded by SLC7A5. MetaNetX MNXR105554.
- L-Cysteine [cytosol] + L-Tryptophan [extracellular space] ⇌ L-Cysteine [extracellular space] + L-Tryptophan [cytosol]. Amino Acid-Polyamine-Organocation (Apc) Tcdb:2.A.3.8.1, encoded by SLC7A5. MetaNetX MNXR105563.
- L-Cysteine [cytosol] + L-Phenylalanine [extracellular space] ⇌ L-Cysteine [extracellular space] + L-Phenylalanine [cytosol]. Amino Acid-Polyamine-Organocation (Apc) Tcdb:2.A.3.8.1, encoded by SLC7A5.
- L-Cysteine [cytosol] + L-Tyrosine [extracellular space] ⇌ L-Cysteine [extracellular space] + L-Tyrosine [cytosol]. Amino Acid-Polyamine-Organocation (Apc) Tcdb:2.A.3.8.1, encoded by SLC7A5. MetaNetX MNXR105573.
- L-Cysteine [extracellular space] + L-Proline [cytosol] ⇌ L-Cysteine [cytosol] + L-Proline [extracellular space]. Amino Acid-Polyamine-Organocation (Apc) Tcdb:2.A.3.8.1, encoded by SLC7A5. MetaNetX MNXR105582.